Metabolic pathways - Hyalella azteca (part 6 of 10)
KEGG pathway hazt01100
Organism: Hyalella azteca (Eukaryotes > Animals > other Arthropods > Crustaceans)
Derived from the reference map by orthology, which does not show that the pathway is active here.

Further reactions:
* Ubiquinone + NADH + H+ => Ubiquinol + NAD+. Ubiquinone + NADH + H+ + 4 H+ <=> Ubiquinol + NAD+ + 4 H+ (R11945, EC 7.1.1.2). Catalysed by NADH-ubiquinone oxidoreductase chain 1: ND1 (38169087); NADH-ubiquinone oxidoreductase chain 2: ND2 (38169096); NADH-ubiquinone oxidoreductase chain 3: ND3 (38169111); NADH-ubiquinone oxidoreductase chain 4: ND4 (38169100); NADH-ubiquinone oxidoreductase chain 4L: ND4L (38169117); NADH-ubiquinone oxidoreductase chain 5: ND5 (38169099); NADH-ubiquinone oxidoreductase chain 6: ND6 (38169101); NADH dehydrogenase (ubiquinone) Fe-S protein 1: ND-75 (108667327); NADH dehydrogenase (ubiquinone) Fe-S protein 2: ND-49 (108668979); NADH dehydrogenase (ubiquinone) Fe-S protein 3: ND-30 (108675499); NADH dehydrogenase (ubiquinone) Fe-S protein 7: 108673409; NADH dehydrogenase (ubiquinone) Fe-S protein 8: ND-23 (108669846); NADH dehydrogenase (ubiquinone) flavoprotein 1: 108681576; NADH dehydrogenase (ubiquinone) flavoprotein 2: 108676086.
* Ubiquinone + Succinate <=> Ubiquinol + Fumarate (R13223, EC 1.3.5.1). Catalysed by succinate dehydrogenase (ubiquinone) flavoprotein subunit: SdhA; succinate dehydrogenase (ubiquinone) iron-sulfur subunit: 108669196.
* D-Ribose 5-phosphate <=> 5-Phospho-alpha-D-ribose 1-diphosphate. ATP + D-Ribose 5-phosphate <=> AMP + 5-Phospho-alpha-D-ribose 1-diphosphate (R01049, EC 2.7.6.1). Catalysed by ribose-phosphate pyrophosphokinase: Prps (108669234).
* (Glc)3 (GlcNAc)2 (Man)9 (PP-Dol)1 + Protein asparagine <=> Dolichyl diphosphate + (Glc)3 (GlcNAc)2 (Man)9 (Asn)1. Protein asparagine + G00008 <=> Dolichyl diphosphate + G00009 (R05976, EC 2.4.99.18). Catalysed by dolichyl-diphosphooligosaccharide---protein glycosyltransferase: Stt3B (108668179), Stt3A (108670747); dolichyl-diphosphooligosaccharide---protein glycosyltransferase subunit 1 (ribophorin I): 108677107; dolichyl-diphosphooligosaccharide---protein glycosyltransferase subunit 2 (ribophorin II): OstDelta (108679064); dolichyl-diphosphooligosaccharide---protein glycosyltransferase subunit DAD1/OST2: Dad1 (108669776); dolichyl-diphosphooligosaccharide---protein glycosyltransferase subunit DDOST/WBP1: Ost48 (108681217).
* ADP + Orthophosphate <=> ATP + H2O. ATP + H2O <=> ADP + Orthophosphate (R00086, EC 3.6.1.15). Catalysed by nucleoside-triphosphatase: 108674960.
* Malonyl-[acyl-carrier protein] + Hexadecanoyl-[acp] <=> 3-Oxostearoyl-[acp]. Hexadecanoyl-[acp] + Malonyl-[acyl-carrier protein] <=> 3-Oxostearoyl-[acp] + Acyl-carrier protein + CO2 (R07762, EC 2.3.1.179, 2.3.1.199). Catalysed by 3-oxoacyl-[acyl-carrier-protein] synthase II: 108681108; elongation of very long chain fatty acids protein 6: Baldspot (108667975).
* Hexadecanoic acid <=> Palmitoyl-CoA. Palmitoyl-CoA + H2O <=> CoA + Hexadecanoic acid (R01274, EC 3.1.2.2, 3.1.2.22). Catalysed by acyl-coenzyme A thioesterase 1/2/4: 108672062, 108672078, 108672088, 108674092, 108681728; palmitoyl-protein thioesterase: 108672623, Ppt1 (108672634).
* Palmitoyl-CoA + Retinol <=> CoA + Retinyl palmitate (R02367, EC 2.3.1.76). Catalysed by diacylglycerol O-acyltransferase 1: mdy.
* Retinol <=> Retinal. Retinol + NAD+ <=> Retinal + NADH + H+ (R02124, EC 1.1.1.1, 1.1.1.105). Catalysed by S-(hydroxymethyl)glutathione dehydrogenase / alcohol dehydrogenase: Fdh (108683166), 108683167, 108683168; all-trans-retinol dehydrogenase (NAD+): Ldsdh1 (108664805), 108665621, 108671695, 108681314.
* Retinal <=> beta-Carotene. beta-Carotene + Oxygen <=> 2 Retinal (R00032, EC 1.13.11.63). Catalysed by beta-carotene 15,15'-dioxygenase: 108667193.
* Retinoate <=> all-trans-4-Hydroxyretinoic acid. Retinoate + [Reduced NADPH---hemoprotein reductase] + Oxygen <=> all-trans-4-Hydroxyretinoic acid + [Oxidized NADPH---hemoprotein reductase] + H2O (R08392, EC 1.14.14.1). Catalysed by cytochrome P450 family 2 subfamily B: 108665744, 108667155, 108682011; cytochrome P450 family 2 subfamily C: 108665260.
* Links Retinol and Retinyl ester. Acyl-CoA + Retinol <=> CoA + Retinyl ester (R02366, EC 2.3.1.76). Catalysed by diacylglycerol O-acyltransferase 1: mdy.
* 11-cis-Retinol <=> 11-cis-Retinyl palmitate. Palmitoyl-CoA + 11-cis-Retinol <=> CoA + 11-cis-Retinyl palmitate (R08381, EC 2.3.1.76). Catalysed by diacylglycerol O-acyltransferase 1: mdy.
* Retinol <=> Retinal. Retinol + NADP+ <=> Retinal + NADPH + H+ (R08379, EC 1.1.1.300). Catalysed by dehydrogenase/reductase SDR family member 4: 108668227, 108668230, Dhrs4 (108670147), 108673949, 108676551; retinol dehydrogenase 12: 108667961, 108669103, 108671415, 108674652, 108674653, 108676250, 108683324, 108683329; retinol dehydrogenase 13: 108668315.
* Pantetheine 4'-phosphate <=> Dephospho-CoA. Dephospho-CoA + H2O <=> Pantetheine 4'-phosphate + AMP (R03036, EC 3.6.1.9). Catalysed by ectonucleotide pyrophosphatase/phosphodiesterase family member 1/3: 108668951, 108679668, 108681778.
* Acetyl-CoA <=> Malonyl-CoA. Malonyl-CoA <=> Acetyl-CoA + CO2 (R00233, EC 4.1.1.9). Catalysed by malonyl-CoA decarboxylase: 108677053.
* Malonyl-CoA <=> Very-long-chain 3-oxoacyl-CoA. Very-long-chain acyl-CoA + Malonyl-CoA <=> Very-long-chain 3-oxoacyl-CoA + CO2 + CoA (R10825, EC 2.3.1.199). Catalysed by elongation of very long chain fatty acids protein 6: Baldspot; elongation of very long chain fatty acids protein 4: 108675316; elongation of very long chain fatty acids protein 7: 108676756.
* Acetoacetyl-CoA <=> Acetoacetate. Succinyl-CoA + Acetoacetate <=> Succinate + Acetoacetyl-CoA (R00410, EC 2.8.3.5). Catalysed by 3-oxoacid CoA-transferase: SCOT (108677164).
* Acetoacetyl-CoA <=> Acetoacetate. ATP + Acetoacetate + CoA <=> AMP + Diphosphate + Acetoacetyl-CoA (R01357, EC 6.2.1.16). Catalysed by acetoacetyl-CoA synthetase: 108666314.
* Cholesterol <=> 7-Dehydrocholesterol. Cholesterol + Oxygen + NADH + H+ <=> 7-Dehydrocholesterol + NAD+ + 2 H2O (R11007, EC 1.14.19.21). Catalysed by cholesterol 7-desaturase: nvd (108673947).
* Cholesterol <=> 7-Dehydrocholesterol. Cholesterol + Oxygen + NADPH + H+ <=> 7-Dehydrocholesterol + NADP+ + 2 H2O (R11008, EC 1.14.19.21). Catalysed by cholesterol 7-desaturase: nvd.
* Episterol <=> 5,7,24(28)-Ergostatrienol. Episterol + 2 Ferrocytochrome b5 + Oxygen + 2 H+ <=> 5,7,24(28)-Ergostatrienol + 2 Ferricytochrome b5 + 2 H2O (R07505). Catalysed by Delta7-sterol 5-desaturase: 108666790.
* 24-Methylenecholesterol <=> 24-epi-Campesterol. 24-Methylenecholesterol + NADPH + H+ <=> 24-epi-Campesterol + NADP+ (R11096, EC 1.3.1.-). Catalysed by Delta24-sterol reductase: 108676392, 108677143.
* Carnosine <=> beta-Alanyl-N(pi)-methyl-L-histidine. S-Adenosyl-L-methionine + Carnosine <=> S-Adenosyl-L-homocysteine + beta-Alanyl-N(pi)-methyl-L-histidine (R02144, EC 2.1.1.22). Catalysed by carnosine N-methyltransferase: 108682124.
* beta-Alanine <=> Carnosine. Carnosine + H2O <=> beta-Alanine + L-Histidine (R01166, EC 3.4.13.18). Catalysed by cytosolic nonspecific dipeptidase: Cndp2 (108673169).
* 3-Oxopropanoate <=> beta-Alanine. beta-Alanine + 2-Oxoglutarate <=> 3-Oxopropanoate + L-Glutamate (R00908, EC 2.6.1.19). Catalysed by 4-aminobutyrate aminotransferase / (S)-3-amino-2-methylpropionate transaminase: 108671324, 108673713.
* Propanoyl-CoA <=> (S)-Methylmalonyl-CoA. (S)-Methylmalonyl-CoA <=> Propanoyl-CoA + CO2 (R00923, EC 4.1.1.-). Catalysed by ethylmalonyl-CoA/methylmalonyl-CoA decarboxylase: 108680841.
* Methylmalonate <=> (R)-Methylmalonyl-CoA. Methylmalonate + CoA + ATP <=> (R)-Methylmalonyl-CoA + AMP + Diphosphate (R03383, EC 6.2.1.-). Catalysed by malonyl-CoA/methylmalonyl-CoA synthetase: Acsf3 (108679595).
* Propanoyl-CoA <=> 2-Methylacetoacetyl-CoA. Propanoyl-CoA + Acetyl-CoA <=> CoA + 2-Methylacetoacetyl-CoA (R00927, EC 2.3.1.16). Catalysed by acetyl-CoA acyltransferase 2: yip2; acetyl-CoA acyltransferase: Mtpbeta.
* Propanoyl-CoA <=> Enzyme N6-(S-propyldihydrolipoyl)lysine. Propanoyl-CoA + Enzyme N6-(dihydrolipoyl)lysine <=> CoA + Enzyme N6-(S-propyldihydrolipoyl)lysine (R10998, EC 2.3.1.168). Catalysed by 2-oxoisovalerate dehydrogenase E2 component (dihydrolipoyl transacylase): Dbct.
* L-Glutamate <=> L-Glutamine. L-Glutamine + H2O <=> L-Glutamate + Ammonia (R00256, EC 3.5.1.2, 6.3.5.5). Catalysed by glutaminase: GLS (108664449), 108681073; carbamoyl-phosphate synthase / aspartate carbamoyltransferase / dihydroorotase: rudimentary.
* 2-Oxoglutaramate <=> 2-Oxoglutarate. 2-Oxoglutaramate + H2O <=> 2-Oxoglutarate + Ammonia (R00269, EC 3.5.1.3). Catalysed by omega-amidase: 108680476.
* 2-Oxoglutarate <=> L-Glutamate. 2 L-Glutamate + NAD+ <=> L-Glutamine + 2-Oxoglutarate + NADH + H+ (R00093, EC 1.4.1.14). Catalysed by glutamate synthase (NADH): 108678918.
* L-Glutamate <=> (S)-1-Pyrroline-5-carboxylate. (S)-1-Pyrroline-5-carboxylate + NAD+ + 2 H2O <=> L-Glutamate + NADH + H+ (R00707, EC 1.2.1.88). Catalysed by 1-pyrroline-5-carboxylate dehydrogenase: P5CDh1.
* 2-Oxoglutarate <=> L-Glutamate. L-Glutamate + NAD+ + H2O <=> 2-Oxoglutarate + Ammonia + NADH + H+ (R00243, EC 1.4.1.3). Catalysed by glutamate dehydrogenase (NAD(P)+): Gdh.
* Glyoxylate <=> Glycolate. Glycolate + NADP+ <=> Glyoxylate + NADPH + H+ (R00465, EC 1.1.1.79). Catalysed by glyoxylate/hydroxypyruvate reductase: 108666279, 108666285, 108678884.
* Glyoxylate <=> (4R)-4-Hydroxy-2-oxoglutarate. (4R)-4-Hydroxy-2-oxoglutarate <=> Pyruvate + Glyoxylate (R00471, EC 4.1.3.16). Catalysed by 4-hydroxy-2-oxoglutarate aldolase: 108672513.
* (4R)-4-Hydroxy-2-oxoglutarate <=> L-erythro-4-Hydroxyglutamate. L-erythro-4-Hydroxyglutamate + 2-Oxoglutarate <=> (4R)-4-Hydroxy-2-oxoglutarate + L-Glutamate (R05052, EC 2.6.1.1). Catalysed by aspartate aminotransferase, cytoplasmic: Got1; aspartate aminotransferase, mitochondrial: Got2.
* L-erythro-4-Hydroxyglutamate <=> L-1-Pyrroline-3-hydroxy-5-carboxylate. L-1-Pyrroline-3-hydroxy-5-carboxylate + NAD+ + 2 H2O <=> L-erythro-4-Hydroxyglutamate + NADH + H+ (R04444, EC 1.2.1.88). Catalysed by 1-pyrroline-5-carboxylate dehydrogenase: P5CDh1.
* L-erythro-4-Hydroxyglutamate <=> L-1-Pyrroline-3-hydroxy-5-carboxylate. L-1-Pyrroline-3-hydroxy-5-carboxylate + NADP+ + 2 H2O <=> L-erythro-4-Hydroxyglutamate + NADPH + H+ (R04445, EC 1.2.1.88). Catalysed by 1-pyrroline-5-carboxylate dehydrogenase: P5CDh1.
* L-erythro-4-Hydroxyglutamate <=> L-4-Hydroxyglutamate semialdehyde. L-erythro-4-Hydroxyglutamate + NADH + H+ <=> L-4-Hydroxyglutamate semialdehyde + NAD+ + H2O (R05051, EC 1.2.1.88). Catalysed by 1-pyrroline-5-carboxylate dehydrogenase: P5CDh1.
* Pyridoxine <=> Pyridoxine phosphate. ATP + Pyridoxine <=> ADP + Pyridoxine phosphate (R01909, EC 2.7.1.35). Catalysed by pyridoxine kinase: 108669591.
* Hydroxypyruvate <=> 2-Hydroxy-3-oxopropanoate (R01394, EC 5.3.1.22). Catalysed by hydroxypyruvate isomerase: Gip (108679093).
* Glycine <=> L-2-Amino-3-oxobutanoic acid. Acetyl-CoA + Glycine <=> CoA + L-2-Amino-3-oxobutanoic acid (R00371, EC 2.3.1.29). Catalysed by glycine C-acetyltransferase: Gcat (108665065).
* Glycine <=> L-Threonine. L-Threonine <=> Glycine + Acetaldehyde (R00751, EC 4.1.2.48). Catalysed by threonine aldolase: 108666557, 108668492, 108668641.
* L-Threonine <=> L-2-Amino-3-oxobutanoic acid. L-Threonine + NAD+ <=> L-2-Amino-3-oxobutanoic acid + NADH + H+ (R01465, EC 1.1.1.103). Catalysed by threonine 3-dehydrogenase: Tdh (108672817).
* D-Aspartate <=> Oxaloacetate. D-Aspartate + H2O + Oxygen <=> Oxaloacetate + Ammonia + Hydrogen peroxide (R00359, EC 1.4.3.1). Catalysed by D-aspartate oxidase: Daao2 (108666366), Daao1 (108680991).
* Acetaldehyde <=> Acetate. Acetaldehyde + NAD+ + H2O <=> Acetate + NADH + H+ (R00710, EC 1.2.1.3). Catalysed by aldehyde dehydrogenase (NAD+): 108667391, Aldh, 108680353; aldehyde dehydrogenase family 9 member A1: 108664939; aldehyde dehydrogenase family 7 member A1: Aldh7A1.
* Acetaldehyde <=> Acetate. Acetaldehyde + NADP+ + H2O <=> Acetate + NADPH + H+ (R00711, EC 1.2.1.5). Catalysed by aldehyde dehydrogenase (NAD(P)+): Aldh-III.
* Acetyl phosphate <=> Acetate. Acetyl phosphate + H2O <=> Acetate + Orthophosphate (R00317, EC 3.6.1.7). Catalysed by acylphosphatase: 108678316.
* Pyruvate <=> Acetyl-CoA. Pyruvate + CoA + NAD+ <=> Acetyl-CoA + CO2 + NADH + H+ (R00209, EC 1.2.1.104). Catalysed by pyruvate dehydrogenase E1 component subunit alpha: 108664603; pyruvate dehydrogenase E1 component subunit beta: Pdhb (108674665); dihydrolipoyl dehydrogenase: 108673494; pyruvate dehydrogenase E2 component (dihydrolipoyllysine-residue acetyltransferase): muc (108672697).
* Pyruvate <=> (S)-Lactate. (S)-Lactate + NAD+ <=> Pyruvate + NADH + H+ (R00703, EC 1.1.1.27). Catalysed by L-lactate dehydrogenase: 108671436.
* Pyruvate <=> L-Cysteine. L-Cysteine + H2O <=> Hydrogen sulfide + Pyruvate + Ammonia (R00782, EC 4.4.1.1, 4.4.1.13). Catalysed by kynurenine---oxoglutarate transaminase / cysteine-S-conjugate beta-lyase / glutamine---phenylpyruvate transaminase: 108670770, 108670781; cystathionine gamma-lyase: 108668617, 108668619.
* L-Cystine <=> Thiocysteine. L-Cystine + H2O <=> Pyruvate + Ammonia + Thiocysteine (R02408, EC 4.4.1.1, 4.4.1.13). Catalysed by kynurenine---oxoglutarate transaminase / cysteine-S-conjugate beta-lyase / glutamine---phenylpyruvate transaminase: 108670770, 108670781; cystathionine gamma-lyase: 108668617, 108668619.
* L-Cysteate <=> 3-Sulfopyruvate. L-Cysteate + 2-Oxoglutarate <=> 3-Sulfopyruvate + L-Glutamate (R02433, EC 2.6.1.1). Catalysed by aspartate aminotransferase, cytoplasmic: Got1; aspartate aminotransferase, mitochondrial: Got2.
* Mercaptopyruvate <=> L-Cysteine. L-Cysteine + 2-Oxoglutarate <=> Mercaptopyruvate + L-Glutamate (R00895, EC 2.6.1.3). Catalysed by cysteine transaminase: Cisd2 (108667844).
* 3-Sulfinylpyruvate <=> 3-Sulfino-L-alanine. 3-Sulfino-L-alanine + 2-Oxoglutarate <=> 3-Sulfinylpyruvate + L-Glutamate (R02619, EC 2.6.1.1). Catalysed by aspartate aminotransferase, cytoplasmic: Got1; aspartate aminotransferase, mitochondrial: Got2.
* 3-Sulfino-L-alanine <=> L-Cysteine. L-Cysteine + Oxygen <=> 3-Sulfino-L-alanine (R00893, EC 1.13.11.20). Catalysed by cysteine dioxygenase: 108680784.
* L-Cysteine + [Enzyme]-cysteine <=> [Enzyme]-S-sulfanylcysteine. [Enzyme]-cysteine + L-Cysteine <=> [Enzyme]-S-sulfanylcysteine + L-Alanine (R07460, EC 2.8.1.7). Catalysed by cysteine desulfurase: 108664501.
* 3-Sulfino-L-alanine <=> Hypotaurine. 3-Sulfino-L-alanine <=> Hypotaurine + CO2 (R02466, EC 4.1.1.15, 4.1.1.29). Catalysed by glutamate decarboxylase: Gad1; sulfinoalanine decarboxylase / aspartate 1-decarboxylase: 108681567, 108681574.
* Taurine <=> L-Cysteate. L-Cysteate <=> Taurine + CO2 (R01682, EC 4.1.1.15, 4.1.1.29). Catalysed by glutamate decarboxylase: Gad1; sulfinoalanine decarboxylase / aspartate 1-decarboxylase: 108681567, 108681574.
* Mercaptopyruvate <=> L-Cysteine. L-Cysteine + 2-Oxoglutarate <=> Mercaptopyruvate + Glutamate (R00896, EC 2.6.1.1). Catalysed by aspartate aminotransferase, cytoplasmic: Got1; aspartate aminotransferase, mitochondrial: Got2.
* Phosphoenolpyruvate <=> Pyruvate. Nucleoside triphosphate + Pyruvate <=> NDP + Phosphoenolpyruvate (R02320, EC 2.7.1.40). Catalysed by pyruvate kinase: 108664606.
* 2-Oxoglutarate <=> Succinyl-CoA. 2-Oxoglutarate + CoA + NAD+ <=> Succinyl-CoA + CO2 + NADH + H+ (R08549, EC 1.2.1.105). Catalysed by 2-oxoglutarate dehydrogenase E1 component: 108680390; dihydrolipoyl dehydrogenase: 108673494; 2-oxoglutarate dehydrogenase E2 component (dihydrolipoamide succinyltransferase): 108678444.
* D-Glutamate <=> D-Glutamine. D-Glutamine + H2O <=> D-Glutamate + Ammonia (R01579, EC 3.5.1.2). Catalysed by glutaminase: GLS, 108681073.
* Desmosterol <=> Cholesterol. Cholesterol + NADP+ <=> Desmosterol + H+ + NADPH (R01457, EC 1.3.1.72). Catalysed by Delta24-sterol reductase: 108676392, 108677143.
* 7-Dehydrodesmosterol <=> 7-Dehydrocholesterol. 7-Dehydrodesmosterol + NADPH + H+ <=> 7-Dehydrocholesterol + NADP+ (R07507, EC 1.3.1.72). Catalysed by Delta24-sterol reductase: 108676392, 108677143.
* Lathosterol <=> 5alpha-Cholesta-7,24-dien-3beta-ol. Lathosterol + NADP+ <=> 5alpha-Cholesta-7,24-dien-3beta-ol + NADPH + H+ (R05703, EC 1.3.1.72). Catalysed by Delta24-sterol reductase: 108676392, 108677143.
* 2-Methylpropanoyl-CoA <=> 2-Methylprop-2-enoyl-CoA. 2-Methylpropanoyl-CoA + Acceptor <=> 2-Methylprop-2-enoyl-CoA + Reduced acceptor (R02661, EC 1.3.8.1, 1.3.8.5, 1.3.8.7, 1.3.99.-). Catalysed by butyryl-CoA dehydrogenase: Arc42; acyl-CoA dehydrogenase: Mcad; short-chain 2-methylacyl-CoA dehydrogenase: 108664568; isobutyryl-CoA dehydrogenase: 108674768, 108675309.
* 2-Methylprop-2-enoyl-CoA <=> (S)-3-Hydroxyisobutyryl-CoA. 2-Methylprop-2-enoyl-CoA + H2O <=> (S)-3-Hydroxyisobutyryl-CoA (R04224, EC 4.2.1.17). Catalysed by enoyl-CoA hydratase: 108671716, 108679571; enoyl-CoA hydratase / long-chain 3-hydroxyacyl-CoA dehydrogenase: Mtpalpha.
* (S)-3-Hydroxyisobutyryl-CoA <=> (S)-3-Hydroxyisobutyrate. (S)-3-Hydroxyisobutyryl-CoA + H2O <=> CoA + (S)-3-Hydroxyisobutyrate (R05064, EC 3.1.2.4). Catalysed by 3-hydroxyisobutyryl-CoA hydrolase: Hibch.
* (S)-3-Hydroxyisobutyrate <=> (S)-Methylmalonate semialdehyde. (S)-3-Hydroxyisobutyrate + NAD+ <=> (S)-Methylmalonate semialdehyde + NADH + H+ (R05066, EC 1.1.1.31). Catalysed by 3-hydroxyisobutyrate dehydrogenase: 108675372.
* (S)-Methylmalonate semialdehyde <=> Propanoyl-CoA. (S)-Methylmalonate semialdehyde + CoA + NAD+ <=> Propanoyl-CoA + CO2 + NADH + H+ (R00935, EC 1.2.1.27). Catalysed by malonate-semialdehyde dehydrogenase (acetylating) / methylmalonate-semialdehyde dehydrogenase: 108682134.
* (S)-Methylmalonate semialdehyde <=> Methylmalonate. (S)-Methylmalonate semialdehyde + NAD+ + H2O <=> Methylmalonate + NADH + H+ (R03869, EC 1.2.1.3). Catalysed by aldehyde dehydrogenase (NAD+): 108667391, Aldh, 108680353; aldehyde dehydrogenase family 9 member A1: 108664939; aldehyde dehydrogenase family 7 member A1: Aldh7A1.
* (S)-Methylmalonate semialdehyde <=> L-3-Aminoisobutanoate. L-3-Aminoisobutanoate + 2-Oxoglutarate <=> (S)-Methylmalonate semialdehyde + L-Glutamate (R04188, EC 2.6.1.22). Catalysed by 4-aminobutyrate aminotransferase / (S)-3-amino-2-methylpropionate transaminase: 108671324, 108673713.
* 2-Methylpropanoyl-CoA <=> [Dihydrolipoyllysine-residue (2-methylpropanoyl)transferase] S-(2-methylpropanoyl)dihydrolipoyllysine. 2-Methylpropanoyl-CoA + Enzyme N6-(dihydrolipoyl)lysine <=> CoA + [Dihydrolipoyllysine-residue (2-methylpropanoyl)transferase] S-(2-methylpropanoyl)dihydrolipoyllysine (R02662, EC 2.3.1.168). Catalysed by 2-oxoisovalerate dehydrogenase E2 component (dihydrolipoyl transacylase): Dbct.
* (9Z,12Z,15Z)-Octadecatrienoic acid <=> Phosphatidylcholine. Phosphatidylcholine + H2O <=> 1-Acyl-sn-glycero-3-phosphocholine + (9Z,12Z,15Z)-Octadecatrienoic acid (R07859, EC 3.1.1.4). Catalysed by secretory phospholipase A2: 108677642, GXIVsPLA2 (108682949); cytosolic phospholipase A2: 108668978; calcium-independent phospholipase A2: iPLA2-VIA (108668157).
* Phosphatidylcholine <=> Phosphatidate. Phosphatidylcholine + H2O <=> Phosphatidate + Choline (R01310, EC 3.1.4.4). Catalysed by phospholipase D3/4: Pld3 (108669988).
* Phosphatidylcholine <=> Phosphatidylserine. Phosphatidylcholine + L-Serine <=> Phosphatidylserine + Choline (R07377). Catalysed by phosphatidylserine synthase 1: 108676152.
* Phenylpyruvate <=> 2-Hydroxyphenylacetate. Phenylpyruvate + Oxygen <=> 2-Hydroxyphenylacetate + CO2 (R01372, EC 1.13.11.27). Catalysed by 4-hydroxyphenylpyruvate dioxygenase: 108671673.
* Phenylpyruvate <=> 2-Hydroxy-3-phenylpropenoate (R01378, EC 5.3.2.1). Catalysed by phenylpyruvate tautomerase: 108670939.
* Phenylacetic acid <=> Phenylacetaldehyde. Phenylacetaldehyde + NAD+ + H2O <=> Phenylacetic acid + NADH + H+ (R02536, EC 1.2.1.5). Catalysed by aldehyde dehydrogenase (NAD(P)+): Aldh-III.
* Phenylacetic acid <=> Phenylacetaldehyde. Phenylacetaldehyde + NADP+ + H2O <=> Phenylacetic acid + NADPH + H+ (R02537, EC 1.2.1.5). Catalysed by aldehyde dehydrogenase (NAD(P)+): Aldh-III.
* L-Phenylalanine <=> Phenethylamine. L-Phenylalanine <=> Phenethylamine + CO2 (R00699, EC 4.1.1.28). Catalysed by aromatic-L-amino-acid/L-tryptophan decarboxylase: 108664358, 108674168, 108682237.
* L-Phenylalanine <=> L-Tyrosine. Tetrahydrobiopterin + L-Phenylalanine + Oxygen <=> Dihydrobiopterin + L-Tyrosine + H2O (R01795, EC 1.14.16.1). Catalysed by phenylalanine-4-hydroxylase: 108664871.
* L-Tyrosine + 3,4-Dihydroxy-L-phenylalanine <=> Dopaquinone. 3,4-Dihydroxy-L-phenylalanine + L-Tyrosine + Oxygen <=> Dopaquinone + 3,4-Dihydroxy-L-phenylalanine + H2O (R02078, EC 1.14.18.1). Catalysed by tyrosinase: 108679769.
* 3-(4-Hydroxyphenyl)pyruvate <=> 2-Hydroxy-3-(4-hydroxyphenyl)propenoate (R03342, EC 5.3.2.1). Catalysed by phenylpyruvate tautomerase: 108670939.
* 4-Hydroxyphenylacetaldehyde <=> 4-Hydroxyphenylacetate. 4-Hydroxyphenylacetaldehyde + NAD+ + H2O <=> 4-Hydroxyphenylacetate + NADH + H+ (R02695, EC 1.2.1.5). Catalysed by aldehyde dehydrogenase (NAD(P)+): Aldh-III.
* 4-Hydroxyphenylacetaldehyde <=> 4-Hydroxyphenylacetate. 4-Hydroxyphenylacetaldehyde + NADP+ + H2O <=> 4-Hydroxyphenylacetate + NADPH + H+ (R02697, EC 1.2.1.5). Catalysed by aldehyde dehydrogenase (NAD(P)+): Aldh-III.
* Caffeate <=> Caffeoyl-CoA. ATP + Caffeate + CoA <=> AMP + Diphosphate + Caffeoyl-CoA (R01943, EC 6.2.1.12). Catalysed by 4-coumarate--CoA ligase: 108672317, 108675871, 108679364, 108679367, 108681304, 108682378.
* Ferulate <=> Feruloyl-CoA. ATP + Ferulate + CoA <=> AMP + Diphosphate + Feruloyl-CoA (R02194, EC 6.2.1.12). Catalysed by 4-coumarate--CoA ligase: 108672317, 108675871, 108679364, 108679367, 108681304, 108682378.
* Sinapate <=> Sinapoyl-CoA. ATP + Sinapate + CoA <=> AMP + Diphosphate + Sinapoyl-CoA (R02221, EC 6.2.1.12). Catalysed by 4-coumarate--CoA ligase: 108672317, 108675871, 108679364, 108679367, 108681304, 108682378.
* 5-Hydroxyferulic acid <=> 5-Hydroxyferuloyl-CoA. 5-Hydroxyferulic acid + CoA + ATP <=> 5-Hydroxyferuloyl-CoA + AMP + Diphosphate (R06583, EC 6.2.1.12). Catalysed by 4-coumarate--CoA ligase: 108672317, 108675871, 108679364, 108679367, 108681304, 108682378.
* 4-Coumaryl alcohol <=> p-Hydroxyphenyl lignin (R04007, EC 1.11.1.7). Catalysed by peroxiredoxin 6: Prx6a (108664372).
* Coniferyl alcohol <=> Guaiacyl lignin (R02596, EC 1.11.1.7). Catalysed by peroxiredoxin 6: Prx6a.
* Sinapyl alcohol <=> Syringyl lignin (R03919, EC 1.11.1.7). Catalysed by peroxiredoxin 6: Prx6a.
* 2,3-Bisphospho-D-glycerate <=> 2-Phospho-D-glycerate. 2,3-Bisphospho-D-glycerate + H2O <=> 2-Phospho-D-glycerate + Orthophosphate (R09532, EC 3.1.3.80). Catalysed by multiple inositol-polyphosphate phosphatase / 2,3-bisphosphoglycerate 3-phosphatase: 108672377, 108679549.
* D-Ribulose 5-phosphate <=> D-Ribulose. ATP + D-Ribulose <=> ADP + D-Ribulose 5-phosphate (R01526, EC 2.7.1.47). Catalysed by D-ribulokinase: 108668202.
* GTP <=> GMP. GTP + H2O <=> GMP + Diphosphate (R00426, EC 3.6.1.9). Catalysed by ectonucleotide pyrophosphatase/phosphodiesterase family member 1/3: 108668951, 108679668, 108681778.
* GMP <=> GDP. GDP + H2O <=> GMP + Orthophosphate (R00328, EC 3.6.1.6). Catalysed by ectonucleoside triphosphate diphosphohydrolase 5/6: NTPase (108673061); soluble calcium-activated nucleotidase 1: 108664585.
* Guanosine 3'-diphosphate 5'-triphosphate <=> Guanosine 3',5'-bis(diphosphate). Guanosine 3'-diphosphate 5'-triphosphate + H2O <=> Guanosine 3',5'-bis(diphosphate) + Orthophosphate (R03409, EC 3.6.1.11). Catalysed by exopolyphosphatase: 108677377.
* GDP <=> GTP. GTP + Pyruvate <=> GDP + Phosphoenolpyruvate (R00430, EC 2.7.1.40). Catalysed by pyruvate kinase: 108664606.
* GTP <=> 3',5'-Cyclic GMP. GTP <=> 3',5'-Cyclic GMP + Diphosphate (R00434, EC 4.6.1.1, 4.6.1.2). Catalysed by guanylate cyclase, other: 108669613, Gyc88E (108682535), 108682589; adenylate cyclase 2: 108670249; adenylate cyclase 3: 108664322; adenylate cyclase 5: 108683339; adenylate cyclase 8: 108672252; adenylate cyclase 9: Ac13E (108673638); guanylate cyclase soluble subunit beta: Gycbeta100B (108677816); guanylate cyclase 2F: 108668099; atrial natriuretic peptide receptor 1: 108675882; atrial natriuretic peptide receptor 2: 108668536, 108668548.
* 3',5'-Cyclic GMP <=> GMP. 3',5'-Cyclic GMP + H2O <=> GMP (R01234, EC 3.1.4.17, 3.1.4.35). Catalysed by dual 3',5'-cyclic-AMP and -GMP phosphodiesterase 11: 108679525; calcium/calmodulin-dependent 3',5'-cyclic nucleotide phosphodiesterase: 108676097; retinal rod rhodopsin-sensitive cGMP 3',5'-cyclic phosphodiesterase subunit delta: PrBP (108674312); high affinity cGMP-specific 3',5'-cyclic phosphodiesterase 9: 108681938; cGMP-specific 3',5'-cyclic phosphodiesterase, invertebrate: 108669676.
* Guanine <=> GMP. GMP + Diphosphate <=> Guanine + 5-Phospho-alpha-D-ribose 1-diphosphate (R01229, EC 2.4.2.8). Catalysed by hypoxanthine phosphoribosyltransferase: 108672301.
* Xanthine <=> Xanthosine 5'-phosphate. Xanthosine 5'-phosphate + Diphosphate <=> Xanthine + 5-Phospho-alpha-D-ribose 1-diphosphate (R02142, EC 2.4.2.8). Catalysed by hypoxanthine phosphoribosyltransferase: 108672301.
* Xanthosine 5'-phosphate <=> Xanthosine. Xanthosine 5'-phosphate + H2O <=> Xanthosine + Orthophosphate (R02719, EC 3.1.3.5). Catalysed by 5'-nucleotidase: Nt5b, 108678790; 5'-nucleotidase: 108664799.
* Xanthosine <=> Xanthine. Xanthosine + Orthophosphate <=> Xanthine + alpha-D-Ribose 1-phosphate (R02297, EC 2.4.2.1). Catalysed by purine-nucleoside phosphorylase: 108668894.
* 1,7-Dimethylxanthine <=> 1,7-Dimethyluric acid. 1,7-Dimethylxanthine + Oxygen + H2O <=> 1,7-Dimethyluric acid + Hydrogen peroxide (R07977, EC 1.17.3.2). Catalysed by xanthine dehydrogenase/oxidase: 108666840, 108669464, 108671723, 108673679, 108676789, 108682927.
* dGTP <=> dGMP. dGTP + H2O <=> dGMP + Diphosphate (R01855, EC 3.6.1.-). Catalysed by XTP/dITP diphosphohydrolase: 108675255.
* Deoxyguanosine <=> dGMP. ATP + Deoxyguanosine <=> ADP + dGMP (R01967, EC 2.7.1.145). Catalysed by deoxynucleoside kinase: 108665785.
* Deoxyguanosine <=> dGMP. dGMP + H2O <=> Deoxyguanosine + Orthophosphate (R01968, EC 3.1.3.5, 3.1.3.89). Catalysed by 5'-nucleotidase: Nt5b, 108678790; 5'-deoxynucleotidase: 108675136; 5'-nucleotidase: 108664799.
* Deoxyguanosine <=> Guanine. Deoxyguanosine + Orthophosphate <=> Guanine + 2-Deoxy-D-ribose 1-phosphate (R01969, EC 2.4.2.1). Catalysed by purine-nucleoside phosphorylase: 108668894.
* Dihydrofolate <=> Folate. Dihydrofolate + NAD+ <=> Folate + NADH + H+ (R02235, EC 1.5.1.3). Catalysed by dihydrofolate reductase: Dhfr.
* Folate <=> Tetrahydrofolate. Tetrahydrofolate + 2 NAD+ <=> Folate + 2 NADH + 2 H+ (R00937, EC 1.5.1.3). Catalysed by dihydrofolate reductase: Dhfr.
* Tetrahydrofolate <=> 10-Formyltetrahydrofolate. 10-Formyltetrahydrofolate + NADP+ + H2O <=> Tetrahydrofolate + CO2 + NADPH + H+ (R00941, EC 1.5.1.6). Catalysed by formyltetrahydrofolate dehydrogenase: 108681516.
* 5,10-Methylenetetrahydrofolate <=> 5-Methyltetrahydrofolate. 5-Methyltetrahydrofolate + NADP+ <=> 5,10-Methylenetetrahydrofolate + NADPH + H+ (R01224, EC 1.5.1.53). Catalysed by methylenetetrahydrofolate reductase (NADPH): 108681433.
* Tetrahydrofolate <=> Folinic acid. Folinic acid + L-Glutamate <=> Tetrahydrofolate + N-Formyl-L-glutamate (R03189, EC 2.1.2.5). Catalysed by glutamate formiminotransferase / formiminotetrahydrofolate cyclodeaminase: 108671984.
* Folinic acid <=> 5,10-Methenyltetrahydrofolate. ATP + Folinic acid + H+ <=> ADP + Orthophosphate + 5,10-Methenyltetrahydrofolate (R02301, EC 6.3.3.2). Catalysed by 5-formyltetrahydrofolate cyclo-ligase: Mthfs (108681911).
* 5,10-Methenyltetrahydrofolate <=> 5-Formiminotetrahydrofolate. 5-Formiminotetrahydrofolate + H+ <=> 5,10-Methenyltetrahydrofolate + Ammonia (R02302, EC 4.3.1.4). Catalysed by glutamate formiminotransferase / formiminotetrahydrofolate cyclodeaminase: 108671984.
* Tetrahydrofolate <=> 10-Formyltetrahydrofolate. L-Methionyl-tRNA + 10-Formyltetrahydrofolate <=> Tetrahydrofolate + N-Formylmethionyl-tRNA (R03940, EC 2.1.2.9). Catalysed by methionyl-tRNA formyltransferase: 108665927.
* Tetrahydrofolate <=> 5,10-Methenyltetrahydrofolate. 5'-Phosphoribosylglycinamide + 5,10-Methenyltetrahydrofolate + H2O <=> 5'-Phosphoribosyl-N-formylglycinamide + Tetrahydrofolate (R04326, EC 2.1.2.2). Catalysed by phosphoribosylamine--glycine ligase / phosphoribosylglycinamide formyltransferase / phosphoribosylformylglycinamidine cyclo-ligase: Gart.
* Folate <=> Tetrahydrofolate. Tetrahydrofolate + 2 NADP+ <=> Folate + 2 NADPH + 2 H+ (R00940, EC 1.5.1.3). Catalysed by dihydrofolate reductase: Dhfr.
* Dihydrofolate <=> Folate. Dihydrofolate + NADP+ <=> Folate + NADPH + H+ (R02236, EC 1.5.1.3). Catalysed by dihydrofolate reductase: Dhfr.
* Methanethiol <=> Hydrogen sulfide. Methanethiol + Oxygen + H2O <=> Hydrogen sulfide + Formaldehyde + Hydrogen peroxide (R01851, EC 1.8.3.4). Catalysed by methanethiol oxidase: 108671812.
